One subsystem of modelKMX_Hemoglobin (edkerk/pcSecYeastSpecies), a genome-scale metabolic model of an organism or community that the file does not name: 21465 reactions and 269 genes (part 82 of 97).
The model file names no subsystems; reactions are grouped by the subsystem or pathway that their identifiers have in BiGG, VMH, KEGG or MetaCyc, so a group may be only a fragment of its pathway.

17272. active diffusion: palmitate [m]=>[c]
   H2O [mitochondrion] + ATP [mitochondrion] + palmitate [mitochondrion] => H+ [mitochondrion] + ADP [mitochondrion] + phosphate [mitochondrion] + palmitate [cytoplasm]
   Genes: KLMA_80337

17273. active diffusion: palmitate [m]=>[c]
   H2O [mitochondrion] + ATP [mitochondrion] + palmitate [mitochondrion] => H+ [mitochondrion] + ADP [mitochondrion] + phosphate [mitochondrion] + palmitate [cytoplasm]
   Genes: KLMA_50550

17274. active diffusion: palmitate [m]=>[c]
   H2O [mitochondrion] + ATP [mitochondrion] + palmitate [mitochondrion] => H+ [mitochondrion] + ADP [mitochondrion] + phosphate [mitochondrion] + palmitate [cytoplasm]
   Genes: KLMA_20424

17275. diffusion: palmitate [m]<=>[c]
   palmitate [mitochondrion] => palmitate [cytoplasm]
   Genes: KLMA_50482

17276. diffusion: palmitate [m]=>[c]
   palmitate [mitochondrion] => palmitate [cytoplasm]
   Genes: KLMA_20433

17277. active diffusion: succinate [c]=>[e]
   ATP [cytoplasm] + H2O [cytoplasm] + succinate [cytoplasm] => H+ [cytoplasm] + ADP [cytoplasm] + phosphate [cytoplasm] + succinate [extracellular]
   Genes: KLMA_20471

17278. active diffusion: succinate [e]=>[c]
   ATP [cytoplasm] + H2O [cytoplasm] + succinate [extracellular] => H+ [cytoplasm] + ADP [cytoplasm] + phosphate [cytoplasm] + succinate [cytoplasm]
   Genes: KLMA_10655

17279. active diffusion: succinate [c]=>[e]
   ATP [cytoplasm] + H2O [cytoplasm] + succinate [cytoplasm] => H+ [cytoplasm] + ADP [cytoplasm] + phosphate [cytoplasm] + succinate [extracellular]
   Genes: KLMA_10655

17280. active diffusion: succinate [e]=>[c]
   ATP [cytoplasm] + H2O [cytoplasm] + succinate [extracellular] => H+ [cytoplasm] + ADP [cytoplasm] + phosphate [cytoplasm] + succinate [cytoplasm]
   Genes: KLMA_40244

17281. active diffusion: succinate [c]=>[e]
   ATP [cytoplasm] + H2O [cytoplasm] + succinate [cytoplasm] => H+ [cytoplasm] + ADP [cytoplasm] + phosphate [cytoplasm] + succinate [extracellular]
   Genes: KLMA_40244

17282. active diffusion: succinate [e]=>[c]
   ATP [cytoplasm] + H2O [cytoplasm] + succinate [extracellular] => H+ [cytoplasm] + ADP [cytoplasm] + phosphate [cytoplasm] + succinate [cytoplasm]
   Genes: KLMA_40245

17283. active diffusion: succinate [c]=>[e]
   ATP [cytoplasm] + H2O [cytoplasm] + succinate [cytoplasm] => H+ [cytoplasm] + ADP [cytoplasm] + phosphate [cytoplasm] + succinate [extracellular]
   Genes: KLMA_40245

17284. active diffusion: succinate [e]=>[c]
   ATP [cytoplasm] + H2O [cytoplasm] + succinate [extracellular] => H+ [cytoplasm] + ADP [cytoplasm] + phosphate [cytoplasm] + succinate [cytoplasm]
   Genes: KLMA_10653

17285. active diffusion: succinate [c]=>[e]
   ATP [cytoplasm] + H2O [cytoplasm] + succinate [cytoplasm] => H+ [cytoplasm] + ADP [cytoplasm] + phosphate [cytoplasm] + succinate [extracellular]
   Genes: KLMA_10653

17286. symport: (S)-malate, succinate [e]<=>[c]
   (S)-malate [cytoplasm] + succinate [extracellular] => succinate [cytoplasm] + (S)-malate [extracellular]
   Genes: KLMA_30093

17287. symport: (S)-malate, fumarate [e]<=>[c]
   fumarate [cytoplasm] + (S)-malate [extracellular] => (S)-malate [cytoplasm] + fumarate [extracellular]
   Genes: KLMA_30093

17288. symport: (S)-malate, fumarate [e]<=>[c]
   (S)-malate [cytoplasm] + fumarate [extracellular] => fumarate [cytoplasm] + (S)-malate [extracellular]
   Genes: KLMA_30093

17289. symport: (S)-malate, fumarate [e]<=>[c]
   fumarate [cytoplasm] + (S)-malate [extracellular] => (S)-malate [cytoplasm] + fumarate [extracellular]
   Genes: KLMA_20795

17290. symport: (S)-malate, fumarate [e]<=>[c]
   (S)-malate [cytoplasm] + fumarate [extracellular] => fumarate [cytoplasm] + (S)-malate [extracellular]
   Genes: KLMA_20795

17291. symport: (S)-malate, oxaloacetate [e]<=>[c]
   oxaloacetate [cytoplasm] + (S)-malate [extracellular] => (S)-malate [cytoplasm] + oxaloacetate [extracellular]
   Genes: KLMA_30093

17292. symport: (S)-malate, oxaloacetate [e]<=>[c]
   (S)-malate [cytoplasm] + oxaloacetate [extracellular] => oxaloacetate [cytoplasm] + (S)-malate [extracellular]
   Genes: KLMA_30093

17293. symport: (S)-malate, oxaloacetate [e]<=>[c]
   oxaloacetate [cytoplasm] + (S)-malate [extracellular] => (S)-malate [cytoplasm] + oxaloacetate [extracellular]
   Genes: KLMA_20795

17294. symport: (S)-malate, oxaloacetate [e]<=>[c]
   (S)-malate [cytoplasm] + oxaloacetate [extracellular] => oxaloacetate [cytoplasm] + (S)-malate [extracellular]
   Genes: KLMA_20795

17295. symport: (S)-malate, succinate [e]<=>[c]
   succinate [cytoplasm] + (S)-malate [extracellular] => (S)-malate [cytoplasm] + succinate [extracellular]
   Genes: KLMA_30093

17296. symport: (S)-malate, succinate [e]<=>[c]
   (S)-malate [cytoplasm] + succinate [extracellular] => succinate [cytoplasm] + (S)-malate [extracellular]
   Genes: KLMA_20795

17297. symport: (S)-malate, succinate [e]<=>[c]
   succinate [cytoplasm] + (S)-malate [extracellular] => (S)-malate [cytoplasm] + succinate [extracellular]
   Genes: KLMA_20795

17298. antiport: (S)-malate vs 2-oxoglutarate [e]<=>[c]
   (S)-malate [cytoplasm] + 2-oxoglutarate [extracellular] => 2-oxoglutarate [cytoplasm] + (S)-malate [extracellular]
   Genes: KLMA_70354

17299. antiport: (S)-malate vs 2-oxoglutarate [e]<=>[c]
   2-oxoglutarate [cytoplasm] + (S)-malate [extracellular] => (S)-malate [cytoplasm] + 2-oxoglutarate [extracellular]
   Genes: KLMA_70354

17300. antiport: (S)-malate vs 2-oxoglutarate [e]<=>[c]
   (S)-malate [cytoplasm] + 2-oxoglutarate [extracellular] => 2-oxoglutarate [cytoplasm] + (S)-malate [extracellular]
   Genes: KLMA_60531

17301. antiport: (S)-malate vs 2-oxoglutarate [e]<=>[c]
   2-oxoglutarate [cytoplasm] + (S)-malate [extracellular] => (S)-malate [cytoplasm] + 2-oxoglutarate [extracellular]
   Genes: KLMA_60531

17302. antiport: (S)-malate vs 2-oxoglutarate [e]<=>[c]
   (S)-malate [cytoplasm] + 2-oxoglutarate [extracellular] => 2-oxoglutarate [cytoplasm] + (S)-malate [extracellular]
   Genes: KLMA_30093

17303. antiport: (S)-malate vs 2-oxoglutarate [e]<=>[c]
   2-oxoglutarate [cytoplasm] + (S)-malate [extracellular] => (S)-malate [cytoplasm] + 2-oxoglutarate [extracellular]
   Genes: KLMA_30093

17304. antiport: (S)-malate vs 2-oxoglutarate [e]<=>[c]
   (S)-malate [cytoplasm] + 2-oxoglutarate [extracellular] => 2-oxoglutarate [cytoplasm] + (S)-malate [extracellular]
   Genes: KLMA_20795

17305. antiport: (S)-malate vs 2-oxoglutarate [e]<=>[c]
   2-oxoglutarate [cytoplasm] + (S)-malate [extracellular] => (S)-malate [cytoplasm] + 2-oxoglutarate [extracellular]
   Genes: KLMA_20795

17306. antiport: (S)-malate vs citrate, H+ [e]<=>[c]
   (S)-malate [cytoplasm] + H+ [extracellular] + citrate [extracellular] => H+ [cytoplasm] + citrate [cytoplasm] + (S)-malate [extracellular]
   Genes: KLMA_80068

17307. antiport: (S)-malate vs citrate, H+ [e]<=>[c]
   H+ [cytoplasm] + citrate [cytoplasm] + (S)-malate [extracellular] => (S)-malate [cytoplasm] + H+ [extracellular] + citrate [extracellular]
   Genes: KLMA_80068

17308. antiport: (S)-malate vs citrate, H+ [e]<=>[c]
   (S)-malate [cytoplasm] + H+ [extracellular] + citrate [extracellular] => H+ [cytoplasm] + citrate [cytoplasm] + (S)-malate [extracellular]
   Genes: KLMA_70354

17309. antiport: (S)-malate vs citrate, H+ [e]<=>[c]
   H+ [cytoplasm] + citrate [cytoplasm] + (S)-malate [extracellular] => (S)-malate [cytoplasm] + H+ [extracellular] + citrate [extracellular]
   Genes: KLMA_70354

17310. antiport: (S)-malate vs citrate, H+ [e]<=>[c]
   (S)-malate [cytoplasm] + H+ [extracellular] + citrate [extracellular] => H+ [cytoplasm] + citrate [cytoplasm] + (S)-malate [extracellular]
   Genes: KLMA_60531

17311. antiport: (S)-malate vs citrate, H+ [e]<=>[c]
   H+ [cytoplasm] + citrate [cytoplasm] + (S)-malate [extracellular] => (S)-malate [cytoplasm] + H+ [extracellular] + citrate [extracellular]
   Genes: KLMA_60531

17312. antiport: (S)-malate vs citrate, H+ [e]<=>[c]
   (S)-malate [cytoplasm] + H+ [extracellular] + citrate [extracellular] => H+ [cytoplasm] + citrate [cytoplasm] + (S)-malate [extracellular]
   Genes: KLMA_80106

17313. antiport: (S)-malate vs citrate, H+ [e]<=>[c]
   H+ [cytoplasm] + citrate [cytoplasm] + (S)-malate [extracellular] => (S)-malate [cytoplasm] + H+ [extracellular] + citrate [extracellular]
   Genes: KLMA_80106

17314. antiport: (S)-malate vs citrate, H+ [e]<=>[c]
   (S)-malate [cytoplasm] + H+ [extracellular] + citrate [extracellular] => H+ [cytoplasm] + citrate [cytoplasm] + (S)-malate [extracellular]
   Genes: KLMA_60041

17315. antiport: (S)-malate vs citrate, H+ [e]<=>[c]
   H+ [cytoplasm] + citrate [cytoplasm] + (S)-malate [extracellular] => (S)-malate [cytoplasm] + H+ [extracellular] + citrate [extracellular]
   Genes: KLMA_60041

17316. antiport: (S)-malate vs citrate, H+ [e]<=>[c]
   (S)-malate [cytoplasm] + H+ [extracellular] + citrate [extracellular] => H+ [cytoplasm] + citrate [cytoplasm] + (S)-malate [extracellular]
   Genes: KLMA_30093

17317. antiport: (S)-malate vs citrate, H+ [e]<=>[c]
   H+ [cytoplasm] + citrate [cytoplasm] + (S)-malate [extracellular] => (S)-malate [cytoplasm] + H+ [extracellular] + citrate [extracellular]
   Genes: KLMA_30093

17318. antiport: (S)-malate vs citrate, H+ [e]<=>[c]
   (S)-malate [cytoplasm] + H+ [extracellular] + citrate [extracellular] => H+ [cytoplasm] + citrate [cytoplasm] + (S)-malate [extracellular]
   Genes: KLMA_20795

17319. antiport: (S)-malate vs citrate, H+ [e]<=>[c]
   H+ [cytoplasm] + citrate [cytoplasm] + (S)-malate [extracellular] => (S)-malate [cytoplasm] + H+ [extracellular] + citrate [extracellular]
   Genes: KLMA_20795

17320. antiport: (S)-malate vs citrate, H+ [e]<=>[c]
   (S)-malate [cytoplasm] + H+ [extracellular] + citrate [extracellular] => H+ [cytoplasm] + citrate [cytoplasm] + (S)-malate [extracellular]
   Genes: KLMA_20485

17321. antiport: (S)-malate vs citrate, H+ [e]<=>[c]
   H+ [cytoplasm] + citrate [cytoplasm] + (S)-malate [extracellular] => (S)-malate [cytoplasm] + H+ [extracellular] + citrate [extracellular]
   Genes: KLMA_20485

17322. antiport: (S)-malate vs citrate, H+ [e]<=>[c]
   (S)-malate [cytoplasm] + H+ [extracellular] + citrate [extracellular] => H+ [cytoplasm] + citrate [cytoplasm] + (S)-malate [extracellular]
   Genes: KLMA_20592

17323. antiport: (S)-malate vs citrate, H+ [e]<=>[c]
   H+ [cytoplasm] + citrate [cytoplasm] + (S)-malate [extracellular] => (S)-malate [cytoplasm] + H+ [extracellular] + citrate [extracellular]
   Genes: KLMA_20592

17324. antiport: (S)-malate vs citrate, H+ [e]<=>[c]
   (S)-malate [cytoplasm] + H+ [extracellular] + citrate [extracellular] => H+ [cytoplasm] + citrate [cytoplasm] + (S)-malate [extracellular]
   Genes: KLMA_50433

17325. antiport: (S)-malate vs citrate, H+ [e]<=>[c]
   H+ [cytoplasm] + citrate [cytoplasm] + (S)-malate [extracellular] => (S)-malate [cytoplasm] + H+ [extracellular] + citrate [extracellular]
   Genes: KLMA_50433

17326. antiport: (S)-malate vs H+ [e]<=>[c]
   (S)-malate [cytoplasm] + H+ [extracellular] => H+ [cytoplasm] + (S)-malate [extracellular]
   Genes: KLMA_70354

17327. antiport: (S)-malate vs H+ [e]<=>[c]
   H+ [cytoplasm] + (S)-malate [extracellular] => (S)-malate [cytoplasm] + H+ [extracellular]
   Genes: KLMA_70354

17328. antiport: (S)-malate vs H+ [e]<=>[c]
   (S)-malate [cytoplasm] + H+ [extracellular] => H+ [cytoplasm] + (S)-malate [extracellular]
   Genes: KLMA_60531

17329. antiport: (S)-malate vs H+ [e]<=>[c]
   H+ [cytoplasm] + (S)-malate [extracellular] => (S)-malate [cytoplasm] + H+ [extracellular]
   Genes: KLMA_60531

17330. antiport: (S)-malate vs H+ [e]<=>[c]
   (S)-malate [cytoplasm] + H+ [extracellular] => H+ [cytoplasm] + (S)-malate [extracellular]
   Genes: KLMA_60041

17331. antiport: (S)-malate vs H+ [e]<=>[c]
   H+ [cytoplasm] + (S)-malate [extracellular] => (S)-malate [cytoplasm] + H+ [extracellular]
   Genes: KLMA_60041

17332. antiport: (S)-malate vs H+ [e]<=>[c]
   (S)-malate [cytoplasm] + H+ [extracellular] => H+ [cytoplasm] + (S)-malate [extracellular]
   Genes: KLMA_30093

17333. antiport: (S)-malate vs H+ [e]<=>[c]
   H+ [cytoplasm] + (S)-malate [extracellular] => (S)-malate [cytoplasm] + H+ [extracellular]
   Genes: KLMA_30093

17334. antiport: (S)-malate vs H+ [e]<=>[c]
   (S)-malate [cytoplasm] + H+ [extracellular] => H+ [cytoplasm] + (S)-malate [extracellular]
   Genes: KLMA_20795

17335. antiport: (S)-malate vs H+ [e]<=>[c]
   H+ [cytoplasm] + (S)-malate [extracellular] => (S)-malate [cytoplasm] + H+ [extracellular]
   Genes: KLMA_20795

17336. antiport: (S)-malate vs H+ [e]<=>[c]
   (S)-malate [cytoplasm] + H+ [extracellular] => H+ [cytoplasm] + (S)-malate [extracellular]
   Genes: KLMA_20485

17337. antiport: (S)-malate vs H+ [e]<=>[c]
   H+ [cytoplasm] + (S)-malate [extracellular] => (S)-malate [cytoplasm] + H+ [extracellular]
   Genes: KLMA_20485

17338. antiport: (S)-malate vs H+ [e]<=>[c]
   (S)-malate [cytoplasm] + H+ [extracellular] => H+ [cytoplasm] + (S)-malate [extracellular]
   Genes: KLMA_50433

17339. antiport: (S)-malate vs H+ [e]<=>[c]
   H+ [cytoplasm] + (S)-malate [extracellular] => (S)-malate [cytoplasm] + H+ [extracellular]
   Genes: KLMA_50433

17340. antiport: (S)-malate vs H+ [e]<=>[c]
   (S)-malate [cytoplasm] + H+ [extracellular] => H+ [cytoplasm] + (S)-malate [extracellular]
   Genes: KLMA_80068

17341. antiport: (S)-malate vs H+ [e]<=>[c]
   H+ [cytoplasm] + (S)-malate [extracellular] => (S)-malate [cytoplasm] + H+ [extracellular]
   Genes: KLMA_80068

17342. antiport: (S)-malate vs isocitrate,H+ [e]<=>[c]
   (S)-malate [cytoplasm] + H+ [extracellular] + isocitrate [extracellular] => H+ [cytoplasm] + isocitrate [cytoplasm] + (S)-malate [extracellular]
   Genes: KLMA_80068

17343. antiport: (S)-malate vs isocitrate,H+ [e]<=>[c]
   H+ [cytoplasm] + isocitrate [cytoplasm] + (S)-malate [extracellular] => (S)-malate [cytoplasm] + H+ [extracellular] + isocitrate [extracellular]
   Genes: KLMA_80068

17344. antiport: (S)-malate vs isocitrate,H+ [e]<=>[c]
   (S)-malate [cytoplasm] + H+ [extracellular] + isocitrate [extracellular] => H+ [cytoplasm] + isocitrate [cytoplasm] + (S)-malate [extracellular]
   Genes: KLMA_70354

17345. antiport: (S)-malate vs isocitrate,H+ [e]<=>[c]
   H+ [cytoplasm] + isocitrate [cytoplasm] + (S)-malate [extracellular] => (S)-malate [cytoplasm] + H+ [extracellular] + isocitrate [extracellular]
   Genes: KLMA_70354

17346. antiport: (S)-malate vs isocitrate,H+ [e]<=>[c]
   (S)-malate [cytoplasm] + H+ [extracellular] + isocitrate [extracellular] => H+ [cytoplasm] + isocitrate [cytoplasm] + (S)-malate [extracellular]
   Genes: KLMA_60531

17347. antiport: (S)-malate vs isocitrate,H+ [e]<=>[c]
   H+ [cytoplasm] + isocitrate [cytoplasm] + (S)-malate [extracellular] => (S)-malate [cytoplasm] + H+ [extracellular] + isocitrate [extracellular]
   Genes: KLMA_60531

17348. antiport: (S)-malate vs isocitrate,H+ [e]<=>[c]
   (S)-malate [cytoplasm] + H+ [extracellular] + isocitrate [extracellular] => H+ [cytoplasm] + isocitrate [cytoplasm] + (S)-malate [extracellular]
   Genes: KLMA_80106

17349. antiport: (S)-malate vs isocitrate,H+ [e]<=>[c]
   H+ [cytoplasm] + isocitrate [cytoplasm] + (S)-malate [extracellular] => (S)-malate [cytoplasm] + H+ [extracellular] + isocitrate [extracellular]
   Genes: KLMA_80106

17350. antiport: (S)-malate vs isocitrate,H+ [e]<=>[c]
   (S)-malate [cytoplasm] + H+ [extracellular] + isocitrate [extracellular] => H+ [cytoplasm] + isocitrate [cytoplasm] + (S)-malate [extracellular]
   Genes: KLMA_60041

17351. antiport: (S)-malate vs isocitrate,H+ [e]<=>[c]
   H+ [cytoplasm] + isocitrate [cytoplasm] + (S)-malate [extracellular] => (S)-malate [cytoplasm] + H+ [extracellular] + isocitrate [extracellular]
   Genes: KLMA_60041

17352. antiport: (S)-malate vs isocitrate,H+ [e]<=>[c]
   (S)-malate [cytoplasm] + H+ [extracellular] + isocitrate [extracellular] => H+ [cytoplasm] + isocitrate [cytoplasm] + (S)-malate [extracellular]
   Genes: KLMA_30093

17353. antiport: (S)-malate vs isocitrate,H+ [e]<=>[c]
   H+ [cytoplasm] + isocitrate [cytoplasm] + (S)-malate [extracellular] => (S)-malate [cytoplasm] + H+ [extracellular] + isocitrate [extracellular]
   Genes: KLMA_30093

17354. antiport: (S)-malate vs isocitrate,H+ [e]<=>[c]
   (S)-malate [cytoplasm] + H+ [extracellular] + isocitrate [extracellular] => H+ [cytoplasm] + isocitrate [cytoplasm] + (S)-malate [extracellular]
   Genes: KLMA_20795

17355. antiport: (S)-malate vs isocitrate,H+ [e]<=>[c]
   H+ [cytoplasm] + isocitrate [cytoplasm] + (S)-malate [extracellular] => (S)-malate [cytoplasm] + H+ [extracellular] + isocitrate [extracellular]
   Genes: KLMA_20795

17356. antiport: (S)-malate vs isocitrate,H+ [e]<=>[c]
   (S)-malate [cytoplasm] + H+ [extracellular] + isocitrate [extracellular] => H+ [cytoplasm] + isocitrate [cytoplasm] + (S)-malate [extracellular]
   Genes: KLMA_20485

17357. antiport: (S)-malate vs isocitrate,H+ [e]<=>[c]
   H+ [cytoplasm] + isocitrate [cytoplasm] + (S)-malate [extracellular] => (S)-malate [cytoplasm] + H+ [extracellular] + isocitrate [extracellular]
   Genes: KLMA_20485

17358. antiport: (S)-malate vs isocitrate,H+ [e]<=>[c]
   (S)-malate [cytoplasm] + H+ [extracellular] + isocitrate [extracellular] => H+ [cytoplasm] + isocitrate [cytoplasm] + (S)-malate [extracellular]
   Genes: KLMA_20592

17359. antiport: (S)-malate vs isocitrate,H+ [e]<=>[c]
   H+ [cytoplasm] + isocitrate [cytoplasm] + (S)-malate [extracellular] => (S)-malate [cytoplasm] + H+ [extracellular] + isocitrate [extracellular]
   Genes: KLMA_20592

17360. antiport: (S)-malate vs isocitrate,H+ [e]<=>[c]
   (S)-malate [cytoplasm] + H+ [extracellular] + isocitrate [extracellular] => H+ [cytoplasm] + isocitrate [cytoplasm] + (S)-malate [extracellular]
   Genes: KLMA_50433

17361. antiport: (S)-malate vs isocitrate,H+ [e]<=>[c]
   H+ [cytoplasm] + isocitrate [cytoplasm] + (S)-malate [extracellular] => (S)-malate [cytoplasm] + H+ [extracellular] + isocitrate [extracellular]
   Genes: KLMA_50433

17362. antiport: (S)-malate vs phosphate [c]<=>[e]
   (S)-malate [cytoplasm] + phosphate [extracellular] => phosphate [cytoplasm] + (S)-malate [extracellular]
   Genes: KLMA_60531

17363. antiport: (S)-malate vs phosphate [c]<=>[e]
   phosphate [cytoplasm] + (S)-malate [extracellular] => (S)-malate [cytoplasm] + phosphate [extracellular]
   Genes: KLMA_60531

17364. antiport: (S)-malate vs phosphate [c]<=>[e]
   (S)-malate [cytoplasm] + phosphate [extracellular] => phosphate [cytoplasm] + (S)-malate [extracellular]
   Genes: KLMA_30093

17365. antiport: (S)-malate vs phosphate [c]<=>[e]
   phosphate [cytoplasm] + (S)-malate [extracellular] => (S)-malate [cytoplasm] + phosphate [extracellular]
   Genes: KLMA_30093

17366. antiport: (S)-malate vs phosphate [c]<=>[e]
   (S)-malate [cytoplasm] + phosphate [extracellular] => phosphate [cytoplasm] + (S)-malate [extracellular]
   Genes: KLMA_20795

17367. antiport: (S)-malate vs phosphate [c]<=>[e]
   phosphate [cytoplasm] + (S)-malate [extracellular] => (S)-malate [cytoplasm] + phosphate [extracellular]
   Genes: KLMA_20795

17368. antiport: (S)-malate vs phosphate [c]<=>[e]
   (S)-malate [cytoplasm] + phosphate [extracellular] => phosphate [cytoplasm] + (S)-malate [extracellular]
   Genes: KLMA_20485

17369. antiport: (S)-malate vs phosphate [c]<=>[e]
   phosphate [cytoplasm] + (S)-malate [extracellular] => (S)-malate [cytoplasm] + phosphate [extracellular]
   Genes: KLMA_20485

17370. antiport: (S)-malate vs phosphate [c]<=>[e]
   (S)-malate [cytoplasm] + phosphate [extracellular] => phosphate [cytoplasm] + (S)-malate [extracellular]
   Genes: KLMA_50433

17371. antiport: (S)-malate vs phosphate [c]<=>[e]
   phosphate [cytoplasm] + (S)-malate [extracellular] => (S)-malate [cytoplasm] + phosphate [extracellular]
   Genes: KLMA_50433

17372. antiport: (S)-malate vs phosphate [m]<=>[c]
   (S)-malate [cytoplasm] + phosphate [mitochondrion] => phosphate [cytoplasm] + (S)-malate [mitochondrion]
   Genes: KLMA_60531

17373. antiport: (S)-malate vs phosphate [m]<=>[c]
   phosphate [cytoplasm] + (S)-malate [mitochondrion] => (S)-malate [cytoplasm] + phosphate [mitochondrion]
   Genes: KLMA_60531

17374. antiport: (S)-malate vs phosphate [m]<=>[c]
   (S)-malate [cytoplasm] + phosphate [mitochondrion] => phosphate [cytoplasm] + (S)-malate [mitochondrion]
   Genes: KLMA_30093

17375. antiport: (S)-malate vs phosphate [m]<=>[c]
   phosphate [cytoplasm] + (S)-malate [mitochondrion] => (S)-malate [cytoplasm] + phosphate [mitochondrion]
   Genes: KLMA_30093

17376. antiport: (S)-malate vs phosphate [m]<=>[c]
   (S)-malate [cytoplasm] + phosphate [mitochondrion] => phosphate [cytoplasm] + (S)-malate [mitochondrion]
   Genes: KLMA_20795

17377. antiport: (S)-malate vs phosphate [m]<=>[c]
   phosphate [cytoplasm] + (S)-malate [mitochondrion] => (S)-malate [cytoplasm] + phosphate [mitochondrion]
   Genes: KLMA_20795

17378. antiport: (S)-malate vs phosphate [m]<=>[c]
   (S)-malate [cytoplasm] + phosphate [mitochondrion] => phosphate [cytoplasm] + (S)-malate [mitochondrion]
   Genes: KLMA_20485

17379. antiport: (S)-malate vs phosphate [m]<=>[c]
   phosphate [cytoplasm] + (S)-malate [mitochondrion] => (S)-malate [cytoplasm] + phosphate [mitochondrion]
   Genes: KLMA_20485

17380. antiport: (S)-malate vs phosphate [m]<=>[c]
   (S)-malate [cytoplasm] + phosphate [mitochondrion] => phosphate [cytoplasm] + (S)-malate [mitochondrion]
   Genes: KLMA_50433

17381. antiport: (S)-malate vs phosphate [m]<=>[c]
   phosphate [cytoplasm] + (S)-malate [mitochondrion] => (S)-malate [cytoplasm] + phosphate [mitochondrion]
   Genes: KLMA_50433

17382. diffusion: (S)-malate [c]<=>[e]
   (S)-malate [cytoplasm] => (S)-malate [extracellular]
   Genes: KLMA_20691

17383. diffusion: (S)-malate [c]<=>[e]
   (S)-malate [extracellular] => (S)-malate [cytoplasm]
   Genes: KLMA_20691

17384. diffusion: (S)-malate [c]<=>[e]
   (S)-malate [cytoplasm] => (S)-malate [extracellular]
   Genes: KLMA_60040

17385. diffusion: (S)-malate [c]<=>[e]
   (S)-malate [extracellular] => (S)-malate [cytoplasm]
   Genes: KLMA_60040

17386. diffusion: (S)-malate [c]<=>[e]
   (S)-malate [cytoplasm] => (S)-malate [extracellular]
   Genes: KLMA_20459

17387. diffusion: (S)-malate [c]<=>[e]
   (S)-malate [extracellular] => (S)-malate [cytoplasm]
   Genes: KLMA_20459

17388. diffusion: (S)-malate [c]<=>[e]
   (S)-malate [cytoplasm] => (S)-malate [extracellular]
   Genes: KLMA_80367

17389. diffusion: (S)-malate [c]<=>[e]
   (S)-malate [extracellular] => (S)-malate [cytoplasm]
   Genes: KLMA_80367

17390. diffusion: (S)-malate [c]<=>[e]
   (S)-malate [cytoplasm] => (S)-malate [extracellular]
   Genes: KLMA_50592

17391. diffusion: (S)-malate [c]<=>[e]
   (S)-malate [extracellular] => (S)-malate [cytoplasm]
   Genes: KLMA_50592

17392. diffusion: (S)-malate [c]<=>[e]
   (S)-malate [cytoplasm] => (S)-malate [extracellular]
   Genes: KLMA_10712

17393. diffusion: (S)-malate [c]<=>[e]
   (S)-malate [extracellular] => (S)-malate [cytoplasm]
   Genes: KLMA_10712

17394. diffusion: (S)-malate [c]<=>[e]
   (S)-malate [cytoplasm] => (S)-malate [extracellular]
   Genes: KLMA_50274

17395. diffusion: (S)-malate [c]<=>[e]
   (S)-malate [extracellular] => (S)-malate [cytoplasm]
   Genes: KLMA_50274

17396. antiport: H+ vs isocitrate [c]<=>[e]
   H+ [cytoplasm] + isocitrate [extracellular] => isocitrate [cytoplasm] + H+ [extracellular]
   Genes: KLMA_30093

17397. antiport: H+ vs isocitrate [c]<=>[e]
   isocitrate [cytoplasm] + H+ [extracellular] => H+ [cytoplasm] + isocitrate [extracellular]
   Genes: KLMA_30093

17398. antiport: H+ vs isocitrate [c]<=>[e]
   H+ [cytoplasm] + isocitrate [extracellular] => isocitrate [cytoplasm] + H+ [extracellular]
   Genes: KLMA_20795

17399. antiport: H+ vs isocitrate [c]<=>[e]
   isocitrate [cytoplasm] + H+ [extracellular] => H+ [cytoplasm] + isocitrate [extracellular]
   Genes: KLMA_20795

17400. antiport: H+ vs isocitrate [c]<=>[e]
   H+ [cytoplasm] + isocitrate [extracellular] => isocitrate [cytoplasm] + H+ [extracellular]
   Genes: KLMA_80068

17401. antiport: H+ vs isocitrate [c]<=>[e]
   isocitrate [cytoplasm] + H+ [extracellular] => H+ [cytoplasm] + isocitrate [extracellular]
   Genes: KLMA_80068

17402. antiport: H+, isocitrate vs phosphoenolpyruvate [e]<=>[c]
   phosphoenolpyruvate [cytoplasm] + H+ [extracellular] + isocitrate [extracellular] => H+ [cytoplasm] + isocitrate [cytoplasm] + phosphoenolpyruvate [extracellular]
   Genes: KLMA_80068

17403. antiport: H+, isocitrate vs phosphoenolpyruvate [e]<=>[c]
   H+ [cytoplasm] + isocitrate [cytoplasm] + phosphoenolpyruvate [extracellular] => phosphoenolpyruvate [cytoplasm] + H+ [extracellular] + isocitrate [extracellular]
   Genes: KLMA_80068

17404. antiport: citrate, H+ vs phosphoenolpyruvate [e]<=>[c]
   phosphoenolpyruvate [cytoplasm] + H+ [extracellular] + citrate [extracellular] => H+ [cytoplasm] + citrate [cytoplasm] + phosphoenolpyruvate [extracellular]
   Genes: KLMA_80068

17405. antiport: citrate vs H+ [e]<=>[c]
   citrate [cytoplasm] + H+ [extracellular] => H+ [cytoplasm] + citrate [extracellular]
   Genes: KLMA_70354

17406. symport: citrate, H+ [e]=>[c]
   H+ [extracellular] + citrate [extracellular] => H+ [cytoplasm] + citrate [cytoplasm]
   Genes: KLMA_40419

17407. antiport: citrate vs H+ [e]<=>[c]
   citrate [cytoplasm] + H+ [extracellular] => H+ [cytoplasm] + citrate [extracellular]
   Genes: KLMA_60531

17408. antiport: citrate vs H+ [e]<=>[c]
   H+ [cytoplasm] + citrate [extracellular] => citrate [cytoplasm] + H+ [extracellular]
   Genes: KLMA_70354

17409. antiport: citrate vs H+ [e]<=>[c]
   citrate [cytoplasm] + H+ [extracellular] => H+ [cytoplasm] + citrate [extracellular]
   Genes: KLMA_60041

17410. antiport: citrate vs H+ [e]<=>[c]
   H+ [cytoplasm] + citrate [extracellular] => citrate [cytoplasm] + H+ [extracellular]
   Genes: KLMA_60531

17411. antiport: citrate vs H+ [e]<=>[c]
   citrate [cytoplasm] + H+ [extracellular] => H+ [cytoplasm] + citrate [extracellular]
   Genes: KLMA_30093

17412. antiport: citrate vs H+ [e]<=>[c]
   H+ [cytoplasm] + citrate [extracellular] => citrate [cytoplasm] + H+ [extracellular]
   Genes: KLMA_60041

17413. antiport: citrate vs H+ [e]<=>[c]
   citrate [cytoplasm] + H+ [extracellular] => H+ [cytoplasm] + citrate [extracellular]
   Genes: KLMA_20795

17414. antiport: citrate vs H+ [e]<=>[c]
   H+ [cytoplasm] + citrate [extracellular] => citrate [cytoplasm] + H+ [extracellular]
   Genes: KLMA_30093

17415. antiport: citrate vs H+ [e]<=>[c]
   citrate [cytoplasm] + H+ [extracellular] => H+ [cytoplasm] + citrate [extracellular]
   Genes: KLMA_20485

17416. antiport: citrate vs H+ [e]<=>[c]
   H+ [cytoplasm] + citrate [extracellular] => citrate [cytoplasm] + H+ [extracellular]
   Genes: KLMA_20795

17417. antiport: citrate vs H+ [e]<=>[c]
   citrate [cytoplasm] + H+ [extracellular] => H+ [cytoplasm] + citrate [extracellular]
   Genes: KLMA_50433

17418. antiport: citrate vs H+ [e]<=>[c]
   H+ [cytoplasm] + citrate [extracellular] => citrate [cytoplasm] + H+ [extracellular]
   Genes: KLMA_20485

17419. antiport: citrate vs H+ [e]<=>[c]
   citrate [cytoplasm] + H+ [extracellular] => H+ [cytoplasm] + citrate [extracellular]
   Genes: KLMA_80068

17420. antiport: citrate vs H+ [e]<=>[c]
   H+ [cytoplasm] + citrate [extracellular] => citrate [cytoplasm] + H+ [extracellular]
   Genes: KLMA_50433

17421. antiport: citrate, H+ vs phosphoenolpyruvate [e]<=>[c]
   H+ [cytoplasm] + citrate [cytoplasm] + phosphoenolpyruvate [extracellular] => phosphoenolpyruvate [cytoplasm] + H+ [extracellular] + citrate [extracellular]
   Genes: KLMA_80068

17422. antiport: citrate vs H+ [e]<=>[c]
   H+ [cytoplasm] + citrate [extracellular] => citrate [cytoplasm] + H+ [extracellular]
   Genes: KLMA_80068

17423. antiport: citrate, H+ vs phosphoenolpyruvate [e]<=>[c]
   H+ [cytoplasm] + citrate [cytoplasm] + phosphoenolpyruvate [extracellular] => phosphoenolpyruvate [cytoplasm] + H+ [extracellular] + citrate [extracellular]
   Genes: KLMA_70354

17424. antiport: citrate, H+ vs phosphoenolpyruvate [e]<=>[c]
   phosphoenolpyruvate [cytoplasm] + H+ [extracellular] + citrate [extracellular] => H+ [cytoplasm] + citrate [cytoplasm] + phosphoenolpyruvate [extracellular]
   Genes: KLMA_70354

17425. antiport: citrate, H+ vs phosphoenolpyruvate [e]<=>[c]
   H+ [cytoplasm] + citrate [cytoplasm] + phosphoenolpyruvate [extracellular] => phosphoenolpyruvate [cytoplasm] + H+ [extracellular] + citrate [extracellular]
   Genes: KLMA_60531

17426. antiport: citrate, H+ vs phosphoenolpyruvate [e]<=>[c]
   phosphoenolpyruvate [cytoplasm] + H+ [extracellular] + citrate [extracellular] => H+ [cytoplasm] + citrate [cytoplasm] + phosphoenolpyruvate [extracellular]
   Genes: KLMA_60531

17427. antiport: citrate, H+ vs phosphoenolpyruvate [e]<=>[c]
   H+ [cytoplasm] + citrate [cytoplasm] + phosphoenolpyruvate [extracellular] => phosphoenolpyruvate [cytoplasm] + H+ [extracellular] + citrate [extracellular]
   Genes: KLMA_80106

17428. antiport: citrate, H+ vs phosphoenolpyruvate [e]<=>[c]
   phosphoenolpyruvate [cytoplasm] + H+ [extracellular] + citrate [extracellular] => H+ [cytoplasm] + citrate [cytoplasm] + phosphoenolpyruvate [extracellular]
   Genes: KLMA_80106

17429. antiport: citrate, H+ vs phosphoenolpyruvate [e]<=>[c]
   H+ [cytoplasm] + citrate [cytoplasm] + phosphoenolpyruvate [extracellular] => phosphoenolpyruvate [cytoplasm] + H+ [extracellular] + citrate [extracellular]
   Genes: KLMA_60041

17430. antiport: citrate, H+ vs phosphoenolpyruvate [e]<=>[c]
   phosphoenolpyruvate [cytoplasm] + H+ [extracellular] + citrate [extracellular] => H+ [cytoplasm] + citrate [cytoplasm] + phosphoenolpyruvate [extracellular]
   Genes: KLMA_60041

17431. antiport: citrate, H+ vs phosphoenolpyruvate [e]<=>[c]
   H+ [cytoplasm] + citrate [cytoplasm] + phosphoenolpyruvate [extracellular] => phosphoenolpyruvate [cytoplasm] + H+ [extracellular] + citrate [extracellular]
   Genes: KLMA_30093

17432. antiport: citrate, H+ vs phosphoenolpyruvate [e]<=>[c]
   phosphoenolpyruvate [cytoplasm] + H+ [extracellular] + citrate [extracellular] => H+ [cytoplasm] + citrate [cytoplasm] + phosphoenolpyruvate [extracellular]
   Genes: KLMA_30093

17433. antiport: citrate, H+ vs phosphoenolpyruvate [e]<=>[c]
   H+ [cytoplasm] + citrate [cytoplasm] + phosphoenolpyruvate [extracellular] => phosphoenolpyruvate [cytoplasm] + H+ [extracellular] + citrate [extracellular]
   Genes: KLMA_20795

17434. antiport: citrate, H+ vs phosphoenolpyruvate [e]<=>[c]
   phosphoenolpyruvate [cytoplasm] + H+ [extracellular] + citrate [extracellular] => H+ [cytoplasm] + citrate [cytoplasm] + phosphoenolpyruvate [extracellular]
   Genes: KLMA_20795

17435. antiport: citrate, H+ vs phosphoenolpyruvate [e]<=>[c]
   H+ [cytoplasm] + citrate [cytoplasm] + phosphoenolpyruvate [extracellular] => phosphoenolpyruvate [cytoplasm] + H+ [extracellular] + citrate [extracellular]
   Genes: KLMA_20485

17436. antiport: citrate, H+ vs phosphoenolpyruvate [e]<=>[c]
   phosphoenolpyruvate [cytoplasm] + H+ [extracellular] + citrate [extracellular] => H+ [cytoplasm] + citrate [cytoplasm] + phosphoenolpyruvate [extracellular]
   Genes: KLMA_20485

17437. antiport: citrate, H+ vs phosphoenolpyruvate [e]<=>[c]
   H+ [cytoplasm] + citrate [cytoplasm] + phosphoenolpyruvate [extracellular] => phosphoenolpyruvate [cytoplasm] + H+ [extracellular] + citrate [extracellular]
   Genes: KLMA_20592

17438. antiport: citrate, H+ vs phosphoenolpyruvate [e]<=>[c]
   phosphoenolpyruvate [cytoplasm] + H+ [extracellular] + citrate [extracellular] => H+ [cytoplasm] + citrate [cytoplasm] + phosphoenolpyruvate [extracellular]
   Genes: KLMA_20592

17439. antiport: citrate, H+ vs phosphoenolpyruvate [e]<=>[c]
   H+ [cytoplasm] + citrate [cytoplasm] + phosphoenolpyruvate [extracellular] => phosphoenolpyruvate [cytoplasm] + H+ [extracellular] + citrate [extracellular]
   Genes: KLMA_50433

17440. antiport: citrate, H+ vs phosphoenolpyruvate [e]<=>[c]
   phosphoenolpyruvate [cytoplasm] + H+ [extracellular] + citrate [extracellular] => H+ [cytoplasm] + citrate [cytoplasm] + phosphoenolpyruvate [extracellular]
   Genes: KLMA_50433

17441. antiport: citrate, H+ vs succinate [e]<=>[c]
   H+ [cytoplasm] + citrate [cytoplasm] + succinate [extracellular] => succinate [cytoplasm] + H+ [extracellular] + citrate [extracellular]
   Genes: KLMA_80068

17442. antiport: citrate, H+ vs succinate [e]<=>[c]
   succinate [cytoplasm] + H+ [extracellular] + citrate [extracellular] => H+ [cytoplasm] + citrate [cytoplasm] + succinate [extracellular]
   Genes: KLMA_80068

17443. antiport: citrate, H+ vs succinate [e]<=>[c]
   H+ [cytoplasm] + citrate [cytoplasm] + succinate [extracellular] => succinate [cytoplasm] + H+ [extracellular] + citrate [extracellular]
   Genes: KLMA_70354

17444. antiport: citrate, H+ vs succinate [e]<=>[c]
   succinate [cytoplasm] + H+ [extracellular] + citrate [extracellular] => H+ [cytoplasm] + citrate [cytoplasm] + succinate [extracellular]
   Genes: KLMA_70354

17445. antiport: citrate, H+ vs succinate [e]<=>[c]
   H+ [cytoplasm] + citrate [cytoplasm] + succinate [extracellular] => succinate [cytoplasm] + H+ [extracellular] + citrate [extracellular]
   Genes: KLMA_60531

17446. antiport: citrate, H+ vs succinate [e]<=>[c]
   succinate [cytoplasm] + H+ [extracellular] + citrate [extracellular] => H+ [cytoplasm] + citrate [cytoplasm] + succinate [extracellular]
   Genes: KLMA_60531

17447. antiport: citrate, H+ vs succinate [e]<=>[c]
   H+ [cytoplasm] + citrate [cytoplasm] + succinate [extracellular] => succinate [cytoplasm] + H+ [extracellular] + citrate [extracellular]
   Genes: KLMA_80106

17448. antiport: citrate, H+ vs succinate [e]<=>[c]
   succinate [cytoplasm] + H+ [extracellular] + citrate [extracellular] => H+ [cytoplasm] + citrate [cytoplasm] + succinate [extracellular]
   Genes: KLMA_80106

17449. antiport: citrate, H+ vs succinate [e]<=>[c]
   H+ [cytoplasm] + citrate [cytoplasm] + succinate [extracellular] => succinate [cytoplasm] + H+ [extracellular] + citrate [extracellular]
   Genes: KLMA_60041

17450. antiport: citrate, H+ vs succinate [e]<=>[c]
   succinate [cytoplasm] + H+ [extracellular] + citrate [extracellular] => H+ [cytoplasm] + citrate [cytoplasm] + succinate [extracellular]
   Genes: KLMA_60041

17451. antiport: citrate, H+ vs succinate [e]<=>[c]
   H+ [cytoplasm] + citrate [cytoplasm] + succinate [extracellular] => succinate [cytoplasm] + H+ [extracellular] + citrate [extracellular]
   Genes: KLMA_30093

17452. antiport: citrate, H+ vs succinate [e]<=>[c]
   succinate [cytoplasm] + H+ [extracellular] + citrate [extracellular] => H+ [cytoplasm] + citrate [cytoplasm] + succinate [extracellular]
   Genes: KLMA_30093

17453. antiport: citrate, H+ vs succinate [e]<=>[c]
   H+ [cytoplasm] + citrate [cytoplasm] + succinate [extracellular] => succinate [cytoplasm] + H+ [extracellular] + citrate [extracellular]
   Genes: KLMA_20795

17454. antiport: citrate, H+ vs succinate [e]<=>[c]
   succinate [cytoplasm] + H+ [extracellular] + citrate [extracellular] => H+ [cytoplasm] + citrate [cytoplasm] + succinate [extracellular]
   Genes: KLMA_20795

17455. antiport: citrate, H+ vs succinate [e]<=>[c]
   H+ [cytoplasm] + citrate [cytoplasm] + succinate [extracellular] => succinate [cytoplasm] + H+ [extracellular] + citrate [extracellular]
   Genes: KLMA_20485

17456. antiport: citrate, H+ vs succinate [e]<=>[c]
   succinate [cytoplasm] + H+ [extracellular] + citrate [extracellular] => H+ [cytoplasm] + citrate [cytoplasm] + succinate [extracellular]
   Genes: KLMA_20485

17457. antiport: citrate, H+ vs succinate [e]<=>[c]
   H+ [cytoplasm] + citrate [cytoplasm] + succinate [extracellular] => succinate [cytoplasm] + H+ [extracellular] + citrate [extracellular]
   Genes: KLMA_20592

17458. antiport: citrate, H+ vs succinate [e]<=>[c]
   succinate [cytoplasm] + H+ [extracellular] + citrate [extracellular] => H+ [cytoplasm] + citrate [cytoplasm] + succinate [extracellular]
   Genes: KLMA_20592

17459. antiport: citrate, H+ vs succinate [e]<=>[c]
   H+ [cytoplasm] + citrate [cytoplasm] + succinate [extracellular] => succinate [cytoplasm] + H+ [extracellular] + citrate [extracellular]
   Genes: KLMA_50433

17460. antiport: citrate, H+ vs succinate [e]<=>[c]
   succinate [cytoplasm] + H+ [extracellular] + citrate [extracellular] => H+ [cytoplasm] + citrate [cytoplasm] + succinate [extracellular]
   Genes: KLMA_50433

17461. diffusion: citrate [m]<=>[c]
   citrate [cytoplasm] => citrate [mitochondrion]
   Genes: KLMA_60040

17462. diffusion: citrate [m]<=>[c]
   citrate [mitochondrion] => citrate [cytoplasm]
   Genes: KLMA_60040

17463. diffusion: citrate, H+ [e]<=>[c]
   citrate [cytoplasm] => citrate [extracellular]
   Genes: KLMA_20691

17464. diffusion: citrate, H+ [e]<=>[c]
   citrate [extracellular] => citrate [cytoplasm]
   Genes: KLMA_20691

17465. diffusion: citrate, H+ [e]<=>[c]
   citrate [cytoplasm] => citrate [extracellular]
   Genes: KLMA_60040

17466. diffusion: citrate, H+ [e]<=>[c]
   citrate [extracellular] => citrate [cytoplasm]
   Genes: KLMA_60040

17467. diffusion: citrate, H+ [e]<=>[c]
   citrate [cytoplasm] => citrate [extracellular]
   Genes: KLMA_20459

17468. diffusion: citrate, H+ [e]<=>[c]
   citrate [extracellular] => citrate [cytoplasm]
   Genes: KLMA_20459

17469. diffusion: citrate, H+ [e]<=>[c]
   citrate [cytoplasm] => citrate [extracellular]
   Genes: KLMA_80367

17470. diffusion: citrate, H+ [e]<=>[c]
   citrate [extracellular] => citrate [cytoplasm]
   Genes: KLMA_80367

17471. diffusion: citrate, H+ [e]<=>[c]
   citrate [cytoplasm] => citrate [extracellular]
   Genes: KLMA_50592

17472. diffusion: citrate, H+ [e]<=>[c]
   citrate [extracellular] => citrate [cytoplasm]
   Genes: KLMA_50592

17473. diffusion: citrate, H+ [e]<=>[c]
   citrate [cytoplasm] => citrate [extracellular]
   Genes: KLMA_10712

17474. diffusion: citrate, H+ [e]<=>[c]
   citrate [extracellular] => citrate [cytoplasm]
   Genes: KLMA_10712

Subsystem: Transport